One subsystem of Lactobacillus plantarum strain LZ227 (Tjmoutinho/Lactobacillus), a genome-scale metabolic model of Lactiplantibacillus plantarum: 7 reactions and 5 genes.
The model file names no subsystems; reactions are grouped by the subsystem or pathway that their identifiers have in BiGG, VMH, KEGG or MetaCyc, so a group may be only a fragment of its pathway.

1. UDP-N-acetylmuramoyl-L-alanyl-D-glutamate:L-lysine gamma-ligase (ADP-forming), EC 6.3.2.7
   ATP + L-Lysine + UDP-N-acetylmuramoyl-L-alanyl-D-glutamate <=> ADP + Phosphate + H+ + UDP-N-acetylmuramoyl-L-alanyl-D-glutamyl-L-lysine  (cytosol)
   Genes: 1590_._266_._peg_._1178

2. Undecaprenyl-diphosphate phosphohydrolase, EC 3.6.1.27
   H2O + Bactoprenyl diphosphate => Phosphate + 2 H+ + Undecaprenylphosphate  (cytosol)
   Genes: 1590_._266_._peg_._2645

3. UDPMurAc(oyl-L-Ala-D-gamma-Glu-L-Lys-D-Ala-D-Ala):undecaprenyl-phosphate phospho-N-acetylmuramoyl-pentapeptide-transferase, EC 2.7.8.13
   Undecaprenylphosphate + UDPMurAc(oyl-L-Ala-D-gamma-Glu-L-Lys-D-Ala-D-Ala) <=> UMP + MurAc(oyl-L-Ala-D-gamma-Glu-L-Lys-D-Ala-D-Ala)-diphospho- undecaprenol  (cytosol)
   Genes: 1590_._266_._peg_._542

4. UDP-N-acetylmuramoyl-L-alanyl-gamma-D-glutamyl-meso-2,6-diaminopimeloyl-D-alanyl-D-alanine:undecaprenyl-phosphate phospho-N-acetylmuramoyl-pentapeptide-transferase, EC 2.7.8.13
   Undecaprenylphosphate + UDP-N-acetylmuramoyl-L-alanyl-D-glutamyl-6-carboxy-L-lysyl-D-alanyl- D-alanine <=> UMP + Undecaprenyl-diphospho-N-acetylmuramoyl-L-alanyl-D-glutamyl-meso-2-6-diaminopimeloyl-D-alanyl-D-alanine  (cytosol)
   Genes: 1590_._266_._peg_._542

5. UDP-N-acetyl-D-glucosamine:undecaprenyl-diphospho-N-acetylmuramoyl-L-alanyl-gamma-D-glutamyl-meso-2,6-diaminopimeloyl-D-alanyl-D-alanine 4-beta-N-acetylglucosaminlytransferase, EC 2.4.1.227
   UDP-N-acetylglucosamine + Undecaprenyl-diphospho-N-acetylmuramoyl-L-alanyl-D-glutamyl-meso-2-6-diaminopimeloyl-D-alanyl-D-alanine <=> UDP + Undecaprenyl-diphospho-N-acetylmuramoyl--N-acetylglucosamine-L-ala-D-glu-meso-2-6-diaminopimeloyl-D-ala-D-ala  (cytosol)
   Genes: 1590_._266_._peg_._544

6. UDP-N-acetyl-D-glucosamine:N-acetyl-alpha-D-muramyl(oyl-L-Ala-gamma-D-Glu-L-Lys-D-Ala-D-Ala)-diphosphoundecaprenol 4-beta-N-acetylglucosaminlytransferase, EC 2.4.1.227
   UDP-N-acetylglucosamine + MurAc(oyl-L-Ala-D-gamma-Glu-L-Lys-D-Ala-D-Ala)-diphospho- undecaprenol <=> UDP + Undecaprenyl-diphospho-N-acetylmuramoyl-(N-acetylglucosamine)-L-alanyl-gamma-D-glutamyl-L-lysyl-D-alanyl-D-alanine  (cytosol)
   Genes: 1590_._266_._peg_._544

7. Undecaprenyl-diphospho-N-acetylmuramoyl-(N-acetylglucosamine)-L-alanyl-gamma-D-glutamyl-L-lysyl-D-alanyl-D-alanine:ammonia ligase (ADP-forming), EC 6.3.5.-
   ATP + NH3 + Undecaprenyl-diphospho-N-acetylmuramoyl-(N-acetylglucosamine)-L-alanyl-gamma-D-glutamyl-L-lysyl-D-alanyl-D-alanine => ADP + Phosphate + H+ + Undecaprenyl-diphospho-N-acetylmuramoyl-(N-acetylglucosamine)-L-alanyl-D-isoglutaminyl-L-lysyl-D-alanyl-D-alanine  (cytosol)
   Genes: 1590_._266_._peg_._1168

Genes: 1590_._266_._peg_._544, 1590_._266_._peg_._542, 1590_._266_._peg_._1178, 1590_._266_._peg_._1168, 1590_._266_._peg_._2645

Subsystem: Peptidoglycan biosynthesis